Mycolic acid biosynthesis - Escherichia coli UMNK88 (ETEC, porcine)
KEGG pathway eun00074
Organism: Escherichia coli UMNK88 (ETEC, porcine) (Prokaryotes > Bacteria > Enterobacteria > Escherichia)
Genes are placed on KEGG's reference pathway by orthology. The organism may not use every step.
Class: Metabolism > Lipid metabolism

Mycolic acids are alpha-alkyl, beta-hydroxy long-chain fatty acids, which are essential components of the cell walls of mycobacteria and related bacteria such as Nocardia and Rhodococcus. The structures of mycolic acids are composed of a meromycolic chain and an alpha-branch. Functional groups and carbon chain lengths vary depending on the genus, species and strain levels of bacteria. Corynebacteria also synthesize mycolic acids, called corynomycolic acids, which are shorter and less modified than mycobacterial mycolic acids. In mycobacteria, the biosynthetic pathway starts with de novo synthesis and elongation of fatty acids by FAS I and FAS II, respectively. FAS II products undergo further elongation, desaturation and modification to produce meromycolic acids, while carboxylation of very-long-chain acyl-CoA further elongated by FAS I yields carboxyacyl-CoA (alpha-branch). Mycolic beta-ketoester formed by condensation of the activated meromycolic chain and the carboxylated acyl chain, upon reduction, leads to the mature mycolate, TMM (trehalose monomycolate). Mycolyltransferase (Ag85) then catalyzes the transfer of a mycolate from TMM to the cell wall arabinogalactan and to other TMMs to form mAGP and TDM (trehalose dimycolate), respectively.

Reactions:
Malonyl-CoA + Acyl-carrier protein => Malonyl-[acyl-carrier protein]. Malonyl-CoA + Acyl-carrier protein <=> CoA + Malonyl-[acyl-carrier protein] (R01626, EC 2.3.1.39). Catalysed by [acyl-carrier-protein] S-malonyltransferase: fabD (UMNK88_1362).
Apo-[acyl-carrier protein] => Acyl-carrier protein. CoA + Apo-[acyl-carrier protein] <=> Adenosine 3',5'-bisphosphate + Acyl-carrier protein (R01625, EC 2.7.8.7). Catalysed by holo-[acyl-carrier protein] synthase: acpS (UMNK88_3216); enterobactin synthetase component D / holo-[acyl-carrier protein] synthase: entD (UMNK88_613).

Compounds on the reference map, across all species:
Acetyl-CoA; D-Glucose; Malonyl-CoA; Acyl-carrier protein; alpha,alpha-Trehalose; Malonyl-[acyl-carrier protein]; Long-chain acyl-CoA; Apo-[acyl-carrier protein]; Long-chain acyl-[acyl-carrier protein]; Very-long-chain acyl-CoA; Glucose monomycolate; Very-long-chain alpha-carboxyacyl-CoA; Long-chain 3-oxoacyl-[acyl-carrier protein]; Long-chain (3R)-3-hydroxyacyl-[acyl-carrier protein]; Long-chain trans-2-enoyl-[acyl-carrier protein]; Very-long-chain acyl-[acyl-carrier protein]; Very-long-chain 3-oxoacyl-[acyl-carrier protein]; Very-long-chain (3R)-3-hydroxyacyl-[acyl-carrier protein]; Very-long-chain trans-2-enoyl-[acyl-carrier protein]; Ultra-long-chain mono-unsaturated acyl-[acyl-carrier protein]; Ultra-long-chain mono-unsaturated 3-oxo-fatty acyl-[acyl-carrier protein]; Ultra-long-chain mono-unsaturated (3R)-3-hydroxyacyl-[acyl-carrier protein]; Ultra-long-chain mono-unsaturated trans-2-enoyl-[acyl-carrier protein]; Ultra-long-chain di-unsaturated acyl-[acyl-carrier protein]; Ultra-long-chain di-unsaturated 3-oxo-fatty acyl-[acyl-carrier protein]; Ultra-long-chain di-unsaturated (3R)-3-hydroxyacyl-[acyl-carrier protein]; Ultra-long-chain di-unsaturated trans-2-enoyl-[acyl-carrier protein]; Meromycolic acid; Meromycoloyl-[acp Pks13]; Trehalose mycolic-beta-ketoester; Trehalose monomycolate; Trehalose dimycolate; Mycolic acid; mAGP

Related pathways:
Fatty acid biosynthesis; Starch and sucrose metabolism
